One subsystem of SRR9220738.asm1 (Gibbons-Lab/2021_microbiome_course_data), a genome-scale metabolic model of an organism or community that the file does not name: 27 reactions and 15 genes.
The model file names no subsystems; reactions are grouped by the subsystem or pathway that their identifiers have in BiGG, VMH, KEGG or MetaCyc, so a group may be only a fragment of its pathway.

reaction | equation | compartment | EC | gene rule | PMID
Acireductone dioxygenase | 1,2-Dihydroxy-5-(methylthio)pent-1-en-3-one + O2 => 4-Methylthio-2-oxobutanoate + Formate + H+ | cytosol | 1.13.11.54 | - | -
Methionine transaminase | 4-Methylthio-2-oxobutanoate + L-Glutamate <=> 2-Oxoglutarate + H+ + L-Methionine | cytosol | 2.6.1.5, 2.6.1.57 | k141_26_32 | -
Methionine adenosyltransferase | ATP + H2O + L-Methionine => S-Adenosyl-L-methionine + Phosphate + Diphosphate | cytosol | 2.5.1.6 | k141_35_84 | -
Cytosine 5 methyltransferase | S-Adenosyl-L-methionine + Cytosine <=> 5-Methylcytosine + S-Adenosyl-L-homocysteine + H+ | cytosol | 2.1.1.37 | - | -
S-adenosylhomocysteine nucleosidase | S-Adenosyl-L-homocysteine + H2O => Adenine + S-Ribosyl-L-homocysteine | cytosol | 3.2.2.9 | k141_29_213 | -
S-ribosylhomocysteine cleavage enzyme | S-Ribosyl-L-homocysteine => 4,5-dihydroxy-2,3-pentanedione + L-Homocysteine | cytosol | 4.4.1.21 | k141_35_20 | -
Cystathionine beta synthase | L-Homocysteine + L-Serine => L-Cystathionine + H2O | cytosol | 4.2.1.22 | k141_35_16 | -
Cystathionine g lyase | L-Cystathionine + H2O => 2-Oxobutanoate + L-Cysteine + Ammonium | cytosol | 4.4.1.1 | k141_35_17 or k141_35_233 or k141_7_49 | -
Metb1 (rev) | O Acetyl L homoserine + L-Cysteine <=> Acetate + L-Cystathionine + H+ | cytosol | 2.5.1.48 | k141_35_17 or k141_35_233 | -
HCYSS2 | Acetate + H+ + L-Homocysteine + Sulfite + Oxidized thioredoxin => O Acetyl L homoserine + Reduced thioredoxin + Thiosulfate | cytosol | - | k141_35_146 | -
O acetylhomoserine  thiol  lyase | O Acetyl L homoserine + Methanethiol => Acetate + H+ + L-Methionine | cytosol | 2.5.1.49 | k141_35_146 or (k141_35_16 and k141_7_49) | -
Methionine g lyase | H2O + L-Methionine => 2-Oxobutanoate + Methanethiol + Ammonium | cytosol | 4.4.1.11 | k141_35_146 or k141_35_17 | -
MS_1 | L-Homocysteine + 5 Methyltetrahydropteroyltri L glutamate C25H36N8O12 <=> Tetrahydropteroyltri L glutamate C24H34N8O12 + L-Methionine | cytosol | - | k141_35_485 | -
O acetylhomoserine  thiol  lyase | O Acetyl L homoserine + Hydrogen sulfide => Acetate + H+ + L-Homocysteine | cytosol | 2.5.1.49 | k141_35_146 or k141_35_17 or k141_7_49 | -
Homocysteine S-methyltransferase | S-Adenosyl-L-methionine + L-Homocysteine => S-Adenosyl-L-homocysteine + H+ + L-Methionine | cytosol | 2.1.1.10 | k141_33_41 | -
Homocysteine Methyltransferase | L-Homocysteine + S-Methyl-L-methionine => H+ + 2 L-Methionine | cytosol | 2.1.1.10 | - | -
Methionine synthase | 5-Methyltetrahydrofolate + L-Homocysteine => H+ + L-Methionine + 5,6,7,8-Tetrahydrofolate | cytosol | 2.1.1.13 | k141_35_332 | -
5 methyltetrahydropteroyltriglutamate homocysteine S methyltransferase | L-Homocysteine + 5 Methyltetrahydropteroyltri L glutamate C25H36N8O12 => Tetrahydropteroyltri L glutamate C24H34N8O12 + L-Methionine | cytosol | 2.1.1.14 | k141_35_332 | -
O succinylhomoserine lyase  H2S | Hydrogen sulfide + O-Succinyl-L-homoserine <=> L-Homocysteine + Succinate + H+ | cytosol | 2.5.1.-, 2.5.1.48 | k141_35_17 or k141_35_233 | -
O-succinylhomoserine lyase (H2S) | Hydrogen sulfide + O-Succinyl-L-homoserine <=> H+ + L-Homocysteine + Succinate | cytosol | 2.5.1.-, 2.5.1.48 | k141_35_146 or k141_35_17 | -
L-methionine-S-oxide reductase | L-Methionine Sulfoxide + Reduced thioredoxin => H2O + L-Methionine + Oxidized thioredoxin | cytosol | 1.8.4.13, 1.8.4.14 | - | -
L-methionine-R-sulfoxide reductase | L-methionine-R-sulfoxide + Reduced thioredoxin => H2O + L-Methionine + Oxidized thioredoxin | cytosol | 1.8.4.14 | - | -
Cystathionine b-lyase | L-Cystathionine + H2O => L-Homocysteine + Ammonium + Pyruvate | cytosol | 4.4.1.8 | k141_12_53 or k141_35_17 or k141_35_179 or k141_35_233 | -
O-succinylhomoserine lyase (L-cysteine) | L-Cysteine + O-Succinyl-L-homoserine => L-Cystathionine + H+ + Succinate | cytosol | 2.5.1.48 | k141_35_146 or k141_35_17 or k141_35_233 or k141_7_49 | -
Homoserine O trans acetylase | Acetyl-CoA + L-Homoserine => O Acetyl L homoserine + Coenzyme A | cytosol | 2.3.1.31 | k141_22_72 or k141_35_146 | -
Homoserine O-succinyltransferase | L-Homoserine + Succinyl-CoA => Coenzyme A + O-Succinyl-L-homoserine | cytosol | 2.3.1.46 | k141_22_72 | -
O succinylhomoserine lyase  elimination   reversible | H2O + O-Succinyl-L-homoserine => 2-Oxobutanoate + H+ + Ammonium + Succinate | cytosol | 2.5.1.48, 4.2.99.9 | k141_35_17 or k141_35_233 | -

Subsystem: Methionine Metabolism